Generated by homology with MetaCyc database (JunGeng/Microbiota-D3): tRNA-uridine 2-thiolation (bacteria)
Organism: Clostridium sp. HGF2
3 reactions and 3 genes.

1. cysteine desulfurase;L-cysteine:[protein cysteine] sulfurtransferase (RXN0-308)
   L-cysteine + -Cys- → L-alanine + C15812  (system)
   Genes: WP_008817343.1

2. tRNA-specific 2-thiouridylase (RXN0-2023), EC 2.8.1.13
   ATP + A(H2) + TusE-S-sulfanylcysteine + a tRNA uridine34 → AMP + an oxidized electron carrier + diphosphate + H+ + TusE-L-cysteine + a 2-thiouridine in tRNA  (system)
   Genes: WP_008817104.1

3. 5-carboxymethylaminomethyluridine-tRNA synthase (RXN-18710)
   an oxidized electron carrier + glycine + GTP + (-)CH2H4folate + H2O + a 2-thiouridine in tRNA → DIHYDROFOLATE-GLU-N + A(H2) + GDP + 2 H+ + phosphate + a 5-carboxymethylaminomethyl-2-thiouridine34 in tRNA  (system)
   Genes: WP_008816427.1

Genes: WP_008817343.1, WP_008817104.1, WP_008816427.1